Bifidobacterium_adolescentis_ATCC_15703_BiGG (Anna-cell/mimeco): Reactions with no subsystem
Organism: Bifidobacterium adolescentis ATCC 15703
15 reactions and 7 genes.

reaction | equation | compartment | EC | gene rule | PMID
Cystathionine b synthase | L-Homocysteine + L-Serine -> H2O + L Cystathionine | cytosol | - | - | -
Cystathionine g lyase | H2O + L Cystathionine -> 2-Oxobutanoate + L-Cysteine + Ammonium | cytosol | - | BAD_RS02705 [WP_011742956_1] | -
SCYSSL | 2 Reduced glutathione + S-Sulfo-L-cysteine <-> L-Cysteine + Oxidized glutathione + H+ + Sulfite | cytosol | - | - | -
Biomass reaction | 0.000215957 10-Formyltetrahydrofolate + 0.497466 L-Alanine + 0.000215957 S-Adenosyl-L-methionine + 0.286451 L-Arginine + 0.233442 L-Asparagine + 0.233442 L-Aspartate + 52.4155 ATP + 0.00504062 Calcium + 0.00504062 Chloride + 0.000557809 Coenzyme A + 9.68419e-05 Co2+ + 0.129292 CTP + 0.000686609 Cu2+ + 0.0886878 L-Cysteine + 0.0253397 DATP + 0.0261638 DCTP + 0.0261638 DGTP + 0.0253397 DTTP + 0.000215957 Flavin adenine dinucleotide oxidized + 0.00650293 Fe2+ + 0.00756142 Fe3+ + 0.254849 L-Glutamine + 0.254849 L-Glutamate + 0.59329 Glycine + 0.208303 GTP + 47.0666 H2O + 0.0917461 L-Histidine + 0.281354 L-Isoleucine + 0.189029 Potassium + 0.436303 L-Leucine + 0.332324 L-Lysine + 0.148832 L-Methionine + 0.00840103 Magnesium + 0.000215957 5,10-Methylenetetrahydrofolate + 0.000669178 Mn2+ + 9.68419e-05 Menaquinol 8 + 0.00177318 Nicotinamide adenine dinucleotide + 0.000432883 Nicotinamide adenine dinucleotide phosphate + 0.179414 L-Phenylalanine + 0.214074 L-Proline + 0.000215957 Pyridoxal 5'-phosphate + 0.000215957 Riboflavin + 0.208977 L-Serine + 0.004201 Sulfate + 0.000215957 5,6,7,8-Tetrahydrofolate + 0.000215957 Thiamine diphosphate + 0.245675 L-Threonine + 0.0550478 L-Tryptophan + 0.133541 L-Tyrosine + 0.0968419 Undecaprenyl-diphospho-N-acetylmuramoyl-(N-acetylglucosamine)-L-ala-D-glu-meso-2,6-diaminopimeloyl-D-ala-D-ala + 0.139553 UTP + 0.409798 L-Valine + 0.000330231 Zinc -> 52.2462 ADP + 52.2462 H+ + 52.242 Phosphate + 0.749462 Diphosphate | cytosol | - | - | -
Carboxylic acid dissociation | H+ + Bicarbonate <-> Carbonic acid | cytosol | - | - | -
2-hydroxyhepta-2,4-diene-1,7-dioate isomerase | 2-Hydroxyhepta-2-4-dienedioate <-> 2-Oxohept-3-ene-1,7-dioate | cytosol | - | - | -
Acetohydroxy acid isomeroreductase | (S)-2-Acetolactate + H+ + Nicotinamide adenine dinucleotide phosphate - reduced -> (R)-2,3-Dihydroxy-3-methylbutanoate + Nicotinamide adenine dinucleotide phosphate | cytosol | 1.1.1.86 | ilvC [WP_003807354_1] or ilvC [WP_011742629_1] | -
3-ketoacyl-CoA thiolase | 3-Oxododecanoyl-CoA + Coenzyme A -> Acetyl-CoA + Decanoyl-CoA (n-C10:0CoA) | cytosol | 2.3.1.9 | - | -
NADH peroxidase | H+ + Hydrogen peroxide + Nicotinamide adenine dinucleotide - reduced -> 2 H2O + Nicotinamide adenine dinucleotide | cytosol | 1.11.1.1 | - | -
Nicotinate phosphoribosyltransferase | Nicotinate D-ribonucleotide + Diphosphate <-> H+ + Nicotinate + 5-Phospho-alpha-D-ribose 1-diphosphate | cytosol | - | WP_011742752.1 | -
Phosphoglycerate kinase | 3-Phospho-D-glyceroyl phosphate + ADP <-> 3-Phospho-D-glycerate + ATP | cytosol | - | BAD_RS04470 [WP_003809203_1] | -
Phosphoglycerate mutase | 3-Phospho-D-glycerate <-> D-Glycerate 2-phosphate | cytosol | 5.4.2.12 | BAD_RS04655 [WP_003807037_1] | -
PPGKr | D-Glucose 6-phosphate + H2O -> D-Glucose + Phosphate | cytosol | 3.1.3.9 | ppgK [WP_011743321_1] | -
Phosphonate hydrogenase (periplasm) | H2O + Phosphonate -> H2 + Phosphate | periplasm | - | phoA [WP_011743846_1] | -
Succinyldiaminopimelate transaminase | L-Glutamate + N-Succinyl-2-L-amino-6-oxoheptanedioate -> 2-Oxoglutarate + N-Succinyl-LL-2,6-diaminoheptanedioate | cytosol | 2.6.1.17 | - | -

Genes: BAD_RS02705, ilvC, WP_011742752.1, BAD_RS04470, BAD_RS04655, ppgK, phoA